A KEGG organism pathway
Organism: Halomonas sp. XH26 (Prokaryotes > Bacteria > other Gammaproteobacteria > Halomonas)
Derived from the reference map by orthology, which does not show that the pathway is active here.
Only part of this genome's gene assignments is listed here.

Genes:
* pnp (J4377_01840): polyribonucleotide nucleotidyltransferase [K00962; EC 2.7.7.8]
* ruvC (J4377_09145): crossover junction endodeoxyribonuclease RuvC [K01159; EC 3.1.21.10]
* dnaB (J4377_12355): replicative DNA helicase [K02314; EC 5.6.2.3]
* polA (J4377_15295): DNA polymerase I [K02335; EC 2.7.7.7]
* dnaN (J4377_00010): DNA polymerase III subunit beta [K02338; EC 2.7.7.7]
* J4377_02965: DNA polymerase III subunit chi [K02339; EC 2.7.7.7]
* dnaX (J4377_06060): DNA polymerase III subunit gamma/tau [K02343; EC 2.7.7.7]
* J4377_00680: single-stranded DNA-binding protein [K03111]
* J4377_13240: exonuclease SbcCD subunit D [K03547]
* ruvB (J4377_09135): holliday junction DNA helicase RuvB [K03551; EC 5.6.2.4]
* recA (J4377_03675): recombination protein RecA [K03553]
* recD (J4377_12625): exodeoxyribonuclease V alpha subunit [K03581; EC 3.1.11.5]
* recB (J4377_12620): exodeoxyribonuclease V beta subunit [K03582; EC 3.1.11.5]
* recC (J4377_12600): exodeoxyribonuclease V gamma subunit [K03583; EC 3.1.11.5]
* recO (J4377_10390): DNA repair protein RecO (recombination protein O) [K03584]
* recF (J4377_00015): DNA replication and repair protein RecF [K03629]
* recN (J4377_01695): DNA repair protein RecN (Recombination protein N) [K03631]
* recG (J4377_18410): ATP-dependent DNA helicase RecG [K03655; EC 5.6.2.4]
* uvrD (J4377_18310): DNA helicase II [K03657; EC 5.6.2.4]

Name of this pathway: Homologous recombination - Halomonas sp. XH26
KEGG pathway haxh03440
Class: Genetic Information Processing > Replication and repair
